One subsystem of KBase model GCF_000015445.1, a genome-scale metabolic model of Bartonella bacilliformis KC583: 3 reactions and 1 gene.
The model file names no subsystems; reactions are grouped by the subsystem or pathway that their identifiers have in BiGG, VMH, KEGG or MetaCyc, so a group may be only a fragment of its pathway.

reaction | equation | compartment | EC | gene rule | PMID
ATP:propanoate adenylyltransferase | PPi + Propionyladenylate -> ATP + Propionate | cytosol | 6.2.1.1, 6.2.1.17 | acs [BARBAKC583_RS00515] | -
Propanoate:CoA ligase (ADP-forming) | ATP + CoA + Propionate <-> ADP + Phosphate + Propionyl-CoA | cytosol | 6.2.1.13 | acs [BARBAKC583_RS00515] | -
Propionyladenylate:CoA propionyltransferase | CoA + Propionyladenylate -> AMP + H+ + Propionyl-CoA | cytosol | 6.2.1.1, 6.2.1.17 | acs [BARBAKC583_RS00515] | -

Subsystem: Propanoate metabolism